One subsystem of AGORA2 Helicobacter pylori GAM252Bi, a genome-scale metabolic model of Helicobacter pylori GAM252Bi, version 2.01: 11 reactions and 10 genes.
Reactions are grouped by the subsystem they have in other AGORA2 strains.

1. acyl-carrier protein synthase, EC 2.7.8.7
   apoprotein + CoA -> acyl carrier protein + H+ + adenosine 3,5-bismonophosphate(4-)  (cytoplasm)
   Genes: HMPREF1413_RS08230

2. 3-methyl-2-oxobutanoate hydroxymethyltransferase, EC 2.1.2.11
   3-methyl-2-oxobutanoate + H2O + 5,10-Methylenetetrahydrofolate -> 2-Dehydropantoate + 5,6,7,8-Tetrahydrofolate  (cytoplasm)
   Genes: 1159041.3.706.peg

3. 2 dehydropantoate 2 reductase, EC 1.1.1.169
   2-Dehydropantoate + H+ + NADPH <-> NADP+ + (R)-Pantoate  (cytoplasm)
   Genes: WP_001949948.1 or HMPREF1413_RS07060

4. pantothenate synthase, EC 6.3.2.1
   beta-alanine + ATP + (R)-Pantoate -> AMP + H+ + (R)-Pantothenate + Diphosphate  (cytoplasm)
   Genes: 1159041.3.1222.peg

5. Pantothenate Kinase, EC 2.7.1.33
   ATP + (R)-Pantothenate -> D-4-Phosphopantothenate + ADP + H+  (cytoplasm)
   Genes: 1159041.3.1063_9.peg

6. Phosphopantothenate-Cysteine Ligase, EC 6.3.2.-, 6.3.2.5
   D-4-Phosphopantothenate + ATP + L-cysteine -> N-((R)-4-Phosphopantothenoyl)-L-cysteine + AMP + H+ + Diphosphate  (cytoplasm)
   Genes: HMPREF1413_RS08400

7. Phosphopantothenoylcysteine Decarboxylase, EC 4.1.1.36
   N-((R)-4-Phosphopantothenoyl)-L-cysteine + H+ -> CO2 + Pantetheine 4-phosphate  (cytoplasm)
   Genes: 1159041.3.1043.peg

8. Phosphopantetheine Adenylyltransferase (Ec 2.7.7.3)
   ATP + H+ + Pantetheine 4-phosphate -> Dephospho-CoA + Diphosphate  (cytoplasm)
   Genes: 1159041.3.357_15.peg

9. Dephospho Coenzyme A Kinase, EC 2.7.1.24
   ATP + Dephospho-CoA -> ADP + CoA + H+  (cytoplasm)
   Genes: 1159041.3.1032_12.peg

10. ATP:Pantothenate 4-Phosphotransferase, EC 2.7.1.33
   ATP + pantetheine <-> ADP + H+ + Pantetheine 4-phosphate  (cytoplasm)
   Genes: 1159041.3.1063_9.peg

11. (R)-4-Phosphopantothenate:L-Cysteine Ligase Ec:6.3.2.5
   D-4-Phosphopantothenate + CTP + L-cysteine -> N-((R)-4-Phosphopantothenoyl)-L-cysteine + CMP + H+ + Diphosphate  (cytoplasm)
   Genes: 1159041.3.1043.peg

Genes: HMPREF1413_RS08230, 1159041.3.1032_12.peg, WP_001949948.1, HMPREF1413_RS07060, 1159041.3.706.peg, 1159041.3.1222.peg, 1159041.3.1063_9.peg, 1159041.3.1043.peg, HMPREF1413_RS08400, 1159041.3.357_15.peg

Subsystem: CoA synthesis